# RNA polymerase - Bibersteinia trehalosi USDA-ARS-USMARC-188
KEGG pathway btre03020
Organism: Bibersteinia trehalosi USDA-ARS-USMARC-188 (Prokaryotes > Bacteria > other Gammaproteobacteria > Bibersteinia)
Genes are placed on KEGG's reference pathway by orthology. The organism may not use every step.
Class: Genetic Information Processing > Transcription

Genes:
- F542_530: DNA-directed RNA polymerase subunit beta [K03043; EC 2.7.7.6]
- F542_540: DNA-directed RNA polymerase subunit beta' [K03046; EC 2.7.7.6]
- F542_2400: DNA-directed RNA polymerase subunit alpha [K03040; EC 2.7.7.6]
- F542_1540: DNA-directed RNA polymerase subunit omega [K03060; EC 2.7.7.6]
